Pathway: Metabolic pathways - Chryseobacterium carnipullorum (part 4 of 6)
KEGG pathway ccau01100
Organism: Chryseobacterium carnipullorum (Prokaryotes > Bacteria > Bacteroidota > Chryseobacterium)
Genes are placed on KEGG's reference pathway by orthology. The organism may not use every step.

C1-unit interconversion, prokaryotes (module M00140, partly present)
(1) Tetrahydrofolate <=> 5,10-Methylenetetrahydrofolate. 5,10-Methylenetetrahydrofolate + Glycine + H2O <=> Tetrahydrofolate + L-Serine (R00945, EC 2.1.2.1). Catalysed by glycine hydroxymethyltransferase: EG346_11835.
(2) 5,10-Methylenetetrahydrofolate <=> 5,10-Methenyltetrahydrofolate. 5,10-Methylenetetrahydrofolate + NADP+ <=> 5,10-Methenyltetrahydrofolate + NADPH (R01220, EC 1.5.1.5). Catalysed by methylenetetrahydrofolate dehydrogenase (NADP+) / methenyltetrahydrofolate cyclohydrolase: EG346_07735.
(3) 5,10-Methenyltetrahydrofolate <=> 10-Formyltetrahydrofolate. 5,10-Methenyltetrahydrofolate + H2O <=> 10-Formyltetrahydrofolate + H+ (R01655, EC 3.5.4.9). Catalysed by methylenetetrahydrofolate dehydrogenase (NADP+) / methenyltetrahydrofolate cyclohydrolase: EG346_07735.
(4) 10-Formyltetrahydrofolate <=> Tetrahydrofolate. Reaction R00943. No gene is listed for this step.

C4-dicarboxylic acid cycle, phosphoenolpyruvate carboxykinase type (module M00170, partly present)
(1) Phosphoenolpyruvate <=> Oxaloacetate. Orthophosphate + Oxaloacetate <=> H2O + Phosphoenolpyruvate + CO2 (R00345, EC 4.1.1.31). Catalysed by phosphoenolpyruvate carboxylase: EG346_22385.
(2) Oxaloacetate <=> L-Aspartate. L-Aspartate + 2-Oxoglutarate <=> Oxaloacetate + L-Glutamate (R00355, EC 2.6.1.1). Catalysed by aspartate aminotransferase: EG346_10925, EG346_18570, EG346_20830.
(3) L-Aspartate <=> Oxaloacetate. Reaction R00355 (EG346_10925, EG346_18570, EG346_20830), as in step 2 of module M00170.
(4) Oxaloacetate <=> Phosphoenolpyruvate. Reaction R00341 (pckA), as in step 1 of module M00003.

Assimilatory sulfate reduction, sulfate => H2S (module M00176, partly present)
(1) Sulfate <=> Adenylyl sulfate. ATP + Sulfate <=> Diphosphate + Adenylyl sulfate (R00529, EC 2.7.7.4). Catalysed by sulfate adenylyltransferase subunit 1: EG346_05995; sulfate adenylyltransferase subunit 2: cysD (EG346_06000).
(2) Adenylyl sulfate <=> 3'-Phosphoadenylyl sulfate. Reaction R00509. No gene is listed for this step.
(3) 3'-Phosphoadenylyl sulfate <=> Sulfite. Thioredoxin + 3'-Phosphoadenylyl sulfate <=> Thioredoxin disulfide + Sulfite + Adenosine 3',5'-bisphosphate (R02021, EC 1.8.4.8). Catalysed by phosphoadenosine phosphosulfate reductase: EG346_06005.
(4) Sulfite <=> Hydrogen sulfide. Hydrogen sulfide + 3 NADP+ + 3 H2O <=> Sulfite + 3 NADPH + 3 H+ (R00858, EC 1.8.1.2). Catalysed by sulfite reductase (NADPH) flavoprotein alpha-component: EG346_05975; sulfite reductase (NADPH) hemoprotein beta-component: EG346_05970.

Isoleucine biosynthesis, pyruvate => 2-oxobutanoate (module M00535, partly present)
(1) Pyruvate <=> (R)-2-Methylmalate. Reaction R07399. No gene is listed for this step.
(2) (R)-2-Methylmalate <=> 2-Methylmaleate. (R)-2-Methylmalate <=> 2-Methylmaleate + H2O (R03896, EC 4.2.1.35). Catalysed by 3-isopropylmalate/(R)-2-methylmalate dehydratase large subunit: leuC; 3-isopropylmalate/(R)-2-methylmalate dehydratase small subunit: leuD.
(3) 2-Methylmaleate <=> D-erythro-3-Methylmalate. 2-Methylmaleate + H2O <=> D-erythro-3-Methylmalate (R03898, EC 4.2.1.35). Catalysed by 3-isopropylmalate/(R)-2-methylmalate dehydratase large subunit: leuC; 3-isopropylmalate/(R)-2-methylmalate dehydratase small subunit: leuD.
(4) D-erythro-3-Methylmalate <=> 2-Oxobutanoate. 2-Oxobutanoate + CO2 + NADH + H+ <=> D-erythro-3-Methylmalate + NAD+ (R00994, EC 1.1.1.85). Catalysed by 3-isopropylmalate dehydrogenase: leuB.

UDP-MurNAc biosynthesis, anhMurNAc => UDP-MurNAc (module M00996, partly present)
(1) 1,6-Anhydro-N-acetyl-beta-muramate <=> N-Acetylmuramic acid 6-phosphate. ATP + 1,6-Anhydro-N-acetyl-beta-muramate + H2O <=> ADP + N-Acetylmuramic acid 6-phosphate (R12755, EC 2.7.1.170). Catalysed by anhydro-N-acetylmuramic acid kinase: EG346_13795.
(2) N-Acetylmuramic acid 6-phosphate <=> N-Acetylmuramate. Reaction R11785. No gene is listed for this step.
(3) N-Acetylmuramate <=> N-Acetylmuramic acid alpha-1-phosphate. N-Acetylmuramate + ATP <=> N-Acetylmuramic acid alpha-1-phosphate + ADP (R11024, EC 2.7.1.221). Catalysed by N-acetylmuramate 1-kinase: EG346_04795.
(4) N-Acetylmuramic acid alpha-1-phosphate <=> UDP-N-acetylmuramate. N-Acetylmuramic acid alpha-1-phosphate + UTP <=> UDP-N-acetylmuramate + Diphosphate (R11025, EC 2.7.7.99). Catalysed by N-acetyl-alpha-D-muramate 1-phosphate uridylyltransferase: EG346_04805.

Serine biosynthesis, glycerate-3P => serine (module M00020, partly present)
(1) 3-Phospho-D-glycerate <=> 3-Phosphonooxypyruvate. 3-Phospho-D-glycerate + NAD+ <=> 3-Phosphonooxypyruvate + NADH + H+ (R01513, EC 1.1.1.95). Catalysed by D-3-phosphoglycerate dehydrogenase / 2-oxoglutarate reductase: EG346_08025, EG346_20885, EG346_22670.
(2) 3-Phosphonooxypyruvate <=> O-Phospho-L-serine. O-Phospho-L-serine + 2-Oxoglutarate <=> 3-Phosphonooxypyruvate + L-Glutamate (R04173, EC 2.6.1.52). Catalysed by phosphoserine aminotransferase: serC (EG346_20880).
(3) O-Phospho-L-serine <=> L-Serine. Reaction R00582. No gene is listed for this step.

Polyamine biosynthesis, arginine => agmatine => putrescine => spermidine (module M00133, partly present)
(1) L-Arginine <=> Agmatine. L-Arginine <=> Agmatine + CO2 (R00566, EC 4.1.1.19). Catalysed by arginine decarboxylase: EG346_12085.
(2) Agmatine <=> Putrescine. Agmatine + H2O <=> Putrescine + Urea (R01157, EC 3.5.3.11). Catalysed by agmatinase: EG346_05635, speB (EG346_12095).
(3) New starting compound: S-Adenosyl-L-methionine <=> S-Adenosylmethioninamine. Reaction R00178. No gene is listed for this step.
(4) S-Adenosylmethioninamine + Putrescine <=> Spermidine. Reaction R01920. No gene is listed for this step.

Propanoyl-CoA metabolism, propanoyl-CoA => succinyl-CoA (module M00741, partly present)
(1) Propanoyl-CoA <=> (S)-Methylmalonyl-CoA. Reaction R01859. No gene is listed for this step.
(2) (S)-Methylmalonyl-CoA <=> (R)-Methylmalonyl-CoA. (R)-Methylmalonyl-CoA <=> (S)-Methylmalonyl-CoA (R02765, EC 5.1.99.1). Catalysed by methylmalonyl-CoA/ethylmalonyl-CoA epimerase: mce (EG346_02365).
(3) (R)-Methylmalonyl-CoA <=> Succinyl-CoA (R00833, EC 5.4.99.2). Catalysed by methylmalonyl-CoA mutase: EG346_07635, EG346_18280.

Glycogen degradation, glycogen => glucose-6P (module M00855, partly present)
(1) Starch <=> D-Glucose 1-phosphate. Starch + Orthophosphate <=> Amylose + D-Glucose 1-phosphate (R02111, EC 2.4.1.1). Catalysed by glycogen phosphorylase: glgP (EG346_01410); 4-alpha-glucanotransferase: EG346_03465.
(2) D-Glucose 1-phosphate <=> D-Glucose 6-phosphate (R08639, EC 5.4.2.2). Catalysed by phosphoglucomutase: EG346_18555.

Guanine ribonucleotide degradation, GMP => Urate (module M00959, partly present)
(1) GMP <=> Guanosine. GMP + H2O <=> Guanosine + Orthophosphate (R01227, EC 3.1.3.5). Catalysed by 5'-nucleotidase: EG346_01490; 5'/3'-nucleotidase: surE (EG346_06415).
(2) Guanosine <=> Guanine. Guanosine + Orthophosphate <=> Guanine + alpha-D-Ribose 1-phosphate (R02147, EC 2.4.2.1). Catalysed by purine-nucleoside phosphorylase: EG346_09745; purine-nucleoside phosphorylase: deoD (EG346_01860).
(3) Guanine <=> Xanthine. Reaction R01676. No gene is listed for this step.
(4) Xanthine <=> Urate. Reaction R02103 or R02107. No gene is listed for this step.

UDP-GalNAcA biosynthesis, UDP-GlcNAc => UDP-GalNAcA (module M01036, partly present)
(1) UDP-N-acetyl-alpha-D-glucosamine <=> UDP-N-acetyl-2-amino-2-deoxy-D-glucuronate. UDP-N-acetyl-alpha-D-glucosamine + 2 NAD+ + H2O <=> UDP-N-acetyl-2-amino-2-deoxy-D-glucuronate + 2 NADH + 2 H+ (R00421, EC 1.1.1.136). Catalysed by UDP-N-acetyl-D-glucosamine/UDP-N-acetyl-D-galactosamine dehydrogenase: EG346_11865.
(2) UDP-N-acetyl-2-amino-2-deoxy-D-glucuronate <=> UDP-N-acetyl-D-galactosaminuronic acid. Reaction R08706. No gene is listed for this step.
(3) From the substrate of step 1: UDP-N-acetyl-alpha-D-glucosamine <=> UDP-N-acetyl-D-galactosamine. Reaction R00418. No gene is listed for this step.
(4) UDP-N-acetyl-D-galactosamine <=> UDP-N-acetyl-D-galactosaminuronic acid. UDP-N-acetyl-D-galactosamine + 2 NAD+ + H2O <=> UDP-N-acetyl-D-galactosaminuronic acid + 2 NADH + 2 H+ (R06894, EC 1.1.1.-). Catalysed by UDP-N-acetyl-D-glucosamine/UDP-N-acetyl-D-galactosamine dehydrogenase: EG346_11865.

Zeaxanthin biosynthesis, lycopene => beta-carotene => zeaxanthin (module M01045, partly present)
(1) Lycopene <=> gamma-Carotene. Reaction R05341. No gene is listed for this step.
(2) gamma-Carotene <=> beta-Carotene. Reaction R03824. No gene is listed for this step.
(3) beta-Carotene => beta-Cryptoxanthin. beta-Carotene + 2 Reduced ferredoxin + H+ + Oxygen <=> beta-Cryptoxanthin + 2 Oxidized ferredoxin + H2O (R07558, EC 1.14.15.24). Catalysed by beta-carotene 3-hydroxylase: EG346_17375.
(4) beta-Cryptoxanthin => Zeaxanthin. beta-Cryptoxanthin + 2 Reduced ferredoxin + H+ + Oxygen <=> Zeaxanthin + 2 Oxidized ferredoxin + H2O (R07559, EC 1.14.15.24). Catalysed by beta-carotene 3-hydroxylase: EG346_17375.

Further reactions
  (S)-3-Hydroxyhexadecanoyl-CoA <=> 3-Oxopalmitoyl-CoA. (S)-3-Hydroxyhexadecanoyl-CoA + NAD+ <=> 3-Oxopalmitoyl-CoA + NADH + H+ (R04737, EC 1.1.1.35). Catalysed by 3-hydroxyacyl-CoA dehydrogenase: EG346_20285.
  3-Oxopalmitoyl-CoA <=> Tetradecanoyl-CoA + Acetyl-CoA. Tetradecanoyl-CoA + Acetyl-CoA <=> CoA + 3-Oxopalmitoyl-CoA (R03991, EC 2.3.1.16). Catalysed by acetyl-CoA acyltransferase: EG346_20295.
  (S)-3-Hydroxytetradecanoyl-CoA <=> 3-Oxotetradecanoyl-CoA. (S)-3-Hydroxytetradecanoyl-CoA + NAD+ <=> 3-Oxotetradecanoyl-CoA + NADH (R04739, EC 1.1.1.35). Catalysed by 3-hydroxyacyl-CoA dehydrogenase: EG346_20285.
  3-Oxotetradecanoyl-CoA <=> Lauroyl-CoA + Acetyl-CoA. Lauroyl-CoA + Acetyl-CoA <=> CoA + 3-Oxotetradecanoyl-CoA (R03858, EC 2.3.1.16). Catalysed by acetyl-CoA acyltransferase: EG346_20295.
  (S)-3-Hydroxydodecanoyl-CoA <=> 3-Oxododecanoyl-CoA. (S)-3-Hydroxydodecanoyl-CoA + NAD+ <=> 3-Oxododecanoyl-CoA + NADH + H+ (R04741, EC 1.1.1.35). Catalysed by 3-hydroxyacyl-CoA dehydrogenase: EG346_20285.
  3-Oxododecanoyl-CoA <=> Decanoyl-CoA + Acetyl-CoA. Decanoyl-CoA + Acetyl-CoA <=> CoA + 3-Oxododecanoyl-CoA (R04742, EC 2.3.1.16). Catalysed by acetyl-CoA acyltransferase: EG346_20295.
  (S)-Hydroxydecanoyl-CoA <=> 3-Oxodecanoyl-CoA. (S)-Hydroxydecanoyl-CoA + NAD+ <=> 3-Oxodecanoyl-CoA + NADH + H+ (R04743, EC 1.1.1.35). Catalysed by 3-hydroxyacyl-CoA dehydrogenase: EG346_20285.
  3-Oxodecanoyl-CoA <=> Octanoyl-CoA + Acetyl-CoA. Octanoyl-CoA + Acetyl-CoA <=> CoA + 3-Oxodecanoyl-CoA (R03778, EC 2.3.1.16). Catalysed by acetyl-CoA acyltransferase: EG346_20295.
  (S)-3-Hydroxyoctanoyl-CoA <=> 3-Oxooctanoyl-CoA. (S)-3-Hydroxyoctanoyl-CoA + NAD+ <=> 3-Oxooctanoyl-CoA + NADH + H+ (R04745, EC 1.1.1.35). Catalysed by 3-hydroxyacyl-CoA dehydrogenase: EG346_20285.
  3-Oxooctanoyl-CoA <=> Hexanoyl-CoA + Acetyl-CoA. Hexanoyl-CoA + Acetyl-CoA <=> CoA + 3-Oxooctanoyl-CoA (R04747, EC 2.3.1.16). Catalysed by acetyl-CoA acyltransferase: EG346_20295.
  (S)-Hydroxyhexanoyl-CoA <=> 3-Oxohexanoyl-CoA. (S)-Hydroxyhexanoyl-CoA + NAD+ <=> 3-Oxohexanoyl-CoA + NADH + H+ (R04748, EC 1.1.1.35). Catalysed by 3-hydroxyacyl-CoA dehydrogenase: EG346_20285.
  3-Oxohexanoyl-CoA <=> Butanoyl-CoA + Acetyl-CoA. Acetyl-CoA + Butanoyl-CoA <=> CoA + 3-Oxohexanoyl-CoA (R01177, EC 2.3.1.16, 2.3.1.9). Catalysed by acetyl-CoA C-acetyltransferase: EG346_05080, EG346_18370; acetyl-CoA acyltransferase: EG346_20295.
  Crotonoyl-CoA <=> (S)-3-Hydroxybutanoyl-CoA. (S)-3-Hydroxybutanoyl-CoA <=> Crotonoyl-CoA + H2O (R03026, EC 4.2.1.150). Catalysed by short-chain-enoyl-CoA hydratase: EG346_08065.
  (S)-3-Hydroxybutanoyl-CoA <=> Acetoacetyl-CoA. (S)-3-Hydroxybutanoyl-CoA + NAD+ <=> Acetoacetyl-CoA + NADH + H+ (R01975, EC 1.1.1.35). Catalysed by 3-hydroxyacyl-CoA dehydrogenase: EG346_20285.
  Delta7-Avenasterol <=> 5-Dehydroavenasterol. Delta7-Avenasterol + 2 Ferrocytochrome b5 + Oxygen + 2 H+ <=> 5-Dehydroavenasterol + 2 Ferricytochrome b5 + 2 H2O (R07486, EC 1.14.19.20). Catalysed by Delta7-sterol 5-desaturase: EG346_09670.
  Episterol <=> 5-Dehydroepisterol. Episterol + 2 Ferrocytochrome b5 + Oxygen + 2 H+ <=> 5-Dehydroepisterol + 2 Ferricytochrome b5 + 2 H2O (R07491, EC 1.14.19.20). Catalysed by Delta7-sterol 5-desaturase: EG346_09670.
  Lathosterol <=> 7-Dehydrocholesterol. Lathosterol + 2 Ferrocytochrome b5 + Oxygen + 2 H+ <=> 7-Dehydrocholesterol + 2 Ferricytochrome b5 + 2 H2O (R07215, EC 1.14.19.20). Catalysed by Delta7-sterol 5-desaturase: EG346_09670.
  3-Oxo-OPC8-CoA <=> OPC6-CoA. OPC6-CoA + Acetyl-CoA <=> CoA + 3-Oxo-OPC8-CoA (R07891, EC 2.3.1.16). Catalysed by acetyl-CoA acyltransferase: EG346_20295.
  3-Oxo-OPC6-CoA <=> OPC4-CoA. OPC4-CoA + Acetyl-CoA <=> CoA + 3-Oxo-OPC6-CoA (R07895, EC 2.3.1.16). Catalysed by acetyl-CoA acyltransferase: EG346_20295.
  3-Oxo-OPC4-CoA <=> (+)-7-Isojasmonic acid CoA. (+)-7-Isojasmonic acid CoA + Acetyl-CoA <=> CoA + 3-Oxo-OPC4-CoA (R07899, EC 2.3.1.16). Catalysed by acetyl-CoA acyltransferase: EG346_20295.
  (R)-3-Hydroxybutanoyl-CoA <=> Crotonoyl-CoA. (R)-3-Hydroxybutanoyl-CoA <=> Crotonoyl-CoA + H2O (R03027, EC 4.2.1.55). Catalysed by 3-hydroxybutyryl-CoA dehydratase: EG346_04540.
  (2S)-Ethylmalonyl-CoA <=> (2R)-Ethylmalonyl-CoA (R09979, EC 5.1.99.1). Catalysed by methylmalonyl-CoA/ethylmalonyl-CoA epimerase: mce.
  2-Oxoglutarate <=> L-Glutamate. L-Glutamate + NADP+ + H2O <=> 2-Oxoglutarate + Ammonia + NADPH + H+ (R00248, EC 1.4.1.4). Catalysed by glutamate dehydrogenase (NADP+): EG346_05580.
  D-Erythrose 4-phosphate + Glycerone phosphate <=> Sedoheptulose 1,7-bisphosphate. Sedoheptulose 1,7-bisphosphate <=> Glycerone phosphate + D-Erythrose 4-phosphate (R01829, EC 4.1.2.13). Catalysed by fructose-bisphosphate aldolase, class II: EG346_06195; fructose-bisphosphate aldolase, class I: EG346_07260.
  5'-Methylthioadenosine <=> 5-Methylthio-D-ribose. 5'-Methylthioadenosine + H2O <=> Adenine + 5-Methylthio-D-ribose (R01401, EC 3.2.2.9). Catalysed by adenosylhomocysteine nucleosidase: EG346_19190.
  5-Oxopentanoate <=> Glutarate. 5-Oxopentanoate + NAD+ + H2O <=> Glutarate + NADH + H+ (R02401, EC 1.2.1.20). Catalysed by succinate-semialdehyde dehydrogenase / glutarate-semialdehyde dehydrogenase: EG346_09355.
  Glutaryl-CoA <=> Crotonoyl-CoA. Glutaryl-CoA + Electron-transferring flavoprotein <=> Crotonoyl-CoA + Reduced electron-transferring flavoprotein + CO2 (R02488, EC 1.3.8.6). Catalysed by glutaryl-CoA dehydrogenase: EG346_07770, EG346_20790.
  Hydroxypyruvate <=> D-Glycerate. D-Glycerate + NAD+ <=> Hydroxypyruvate + NADH + H+ (R01388, EC 1.1.1.26). Catalysed by glyoxylate reductase: EG346_16340.
  2-Phosphoglycolate <=> Glycolate. 2-Phosphoglycolate + H2O <=> Glycolate + Orthophosphate (R01334, EC 3.1.3.18). Catalysed by phosphoglycolate phosphatase: EG346_17475.
  Uridine <=> alpha-D-Ribose 1-phosphate. Uridine + Orthophosphate <=> Uracil + alpha-D-Ribose 1-phosphate (R01876, EC 2.4.2.3). Catalysed by uridine phosphorylase: EG346_20675.
  2-Methoxy-6-all-trans-polyprenyl-1,4-benzoquinol <=> 5-Methoxy-2-methyl-3-(all-trans-polyprenyl)benzene-1,4-diol. S-Adenosyl-L-methionine + 2-Methoxy-6-all-trans-polyprenyl-1,4-benzoquinol <=> S-Adenosyl-L-homocysteine + 5-Methoxy-2-methyl-3-(all-trans-polyprenyl)benzene-1,4-diol (R09737, EC 2.1.1.201). Catalysed by demethylmenaquinone methyltransferase / 2-methoxy-6-polyprenyl-1,4-benzoquinol methylase: ubiE.
  Cob(II)yrinate a,c diamide <=> Adenosyl cobyrinate a,c diamide. 2 ATP + 2 Cob(II)yrinate a,c diamide + [Reduced NADPH---hemoprotein reductase] <=> 2 Triphosphate + 2 Adenosyl cobyrinate a,c diamide + [Oxidized NADPH---hemoprotein reductase] (R12184, EC 2.5.1.17). Catalysed by cob(I)alamin adenosyltransferase: EG346_12070.
  Dimethylbenzimidazole <=> N1-(5-Phospho-alpha-D-ribosyl)-5,6-dimethylbenzimidazole. Nicotinate D-ribonucleotide + Dimethylbenzimidazole <=> Nicotinate + N1-(5-Phospho-alpha-D-ribosyl)-5,6-dimethylbenzimidazole + H+ (R04148, EC 2.4.2.21). Catalysed by nicotinate-nucleotide--dimethylbenzimidazole phosphoribosyltransferase: cobT (EG346_24005).
  N1-(5-Phospho-alpha-D-ribosyl)-5,6-dimethylbenzimidazole <=> alpha-Ribazole. N1-(5-Phospho-alpha-D-ribosyl)-5,6-dimethylbenzimidazole + H2O <=> alpha-Ribazole + Orthophosphate (R04594, EC 3.1.3.73). Catalysed by alpha-ribazole phosphatase: cobC (EG346_23990).
  Adenosine-GDP-cobinamide + alpha-Ribazole <=> Cobamide coenzyme. Cobamide coenzyme + GMP <=> Adenosine-GDP-cobinamide + alpha-Ribazole (R05223, EC 2.7.8.26). Catalysed by adenosylcobinamide-GDP ribazoletransferase: EG346_23995.
  2-Hydroxy-6-ketononatrienedioate <=> 2-Hydroxy-2,4-pentadienoate. 2-Hydroxy-6-ketononatrienedioate + H2O <=> 2-Hydroxy-2,4-pentadienoate + Fumarate (R06789, EC 3.7.1.14). Catalysed by 2-hydroxy-6-oxonona-2,4-dienedioate hydrolase: EG346_06960.
  Coproporphyrin III <=> Fe-coproporphyrin III. Fe-coproporphyrin III + 2 H+ <=> Coproporphyrin III + Fe2+ (R11329, EC 4.99.1.9). Catalysed by protoporphyrin/coproporphyrin ferrochelatase: EG346_10785, EG346_17390.
  L-Leucine <=> 4-Methyl-2-oxopentanoate. L-Leucine + 2-Oxoglutarate <=> 4-Methyl-2-oxopentanoate + L-Glutamate (R01090, EC 2.6.1.42). Catalysed by branched-chain amino acid aminotransferase: EG346_20935, ilvE.
  4-Methyl-2-oxopentanoate + Thiamin diphosphate <=> 3-Methyl-1-hydroxybutyl-ThPP + CO2 (R07601, EC 1.2.4.4). Catalysed by 2-oxoisovalerate dehydrogenase E1 component: EG346_23540.
  3-Methyl-1-hydroxybutyl-ThPP + Enzyme N6-(lipoyl)lysine <=> [Dihydrolipoyllysine-residue (2-methylpropanoyl)transferase] S-(3-methylbutanoyl)dihydrolipoyllysine + Thiamin diphosphate (R07602, EC 1.2.4.4). Catalysed by 2-oxoisovalerate dehydrogenase E1 component: EG346_23540.
  3-Methylcrotonyl-CoA <=> 3-Methylglutaconyl-CoA. ATP + 3-Methylcrotonyl-CoA + HCO3- <=> ADP + Orthophosphate + 3-Methylglutaconyl-CoA (R04138, EC 6.4.1.4). Catalysed by 3-methylcrotonyl-CoA carboxylase beta subunit: EG346_02795.
  (S)-3-Hydroxy-3-methylglutaryl-CoA <=> Acetoacetate. (S)-3-Hydroxy-3-methylglutaryl-CoA <=> Acetyl-CoA + Acetoacetate (R01360, EC 4.1.3.4). Catalysed by hydroxymethylglutaryl-CoA lyase: EG346_05955.
  L-Galactose <=> L-Galactono-1,4-lactone. L-Galactose + NAD+ <=> L-Galactono-1,4-lactone + NADH + H+ (R07675, EC 1.1.1.122). Catalysed by D-threo-aldose 1-dehydrogenase: EG346_18990.
  Coenzyme M 7-mercaptoheptanoylthreonine-phosphate heterodisulfide <=> Coenzyme B + Coenzyme M. Coenzyme M 7-mercaptoheptanoylthreonine-phosphate heterodisulfide + Dihydromethanophenazine <=> Coenzyme B + Coenzyme M + Methanophenazine (R04540, EC 1.8.98.1). Catalysed by heterodisulfide reductase subunit D: EG346_07810.
  Indoleglycerol phosphate <=> Indole. Indoleglycerol phosphate <=> Indole + D-Glyceraldehyde 3-phosphate (R02340, EC 4.2.1.20). Catalysed by tryptophan synthase alpha chain: EG346_22945; tryptophan synthase beta chain: trpB.
  Acetate <=> Acetyl-CoA. ATP + Acetate + CoA <=> AMP + Diphosphate + Acetyl-CoA (R00235, EC 6.2.1.1). Catalysed by acetyl-CoA synthetase: acs (EG346_22250).
  L-Gulonate <=> L-Gulono-1,4-lactone. L-Gulono-1,4-lactone + H2O <=> L-Gulonate (R02933, EC 3.1.1.17). Catalysed by gluconolactonase: EG346_23350.
  5,10-Methylenetetrahydrofolate <=> 5-Methyltetrahydrofolate. 5-Methyltetrahydrofolate + NAD+ <=> 5,10-Methylenetetrahydrofolate + NADH + H+ (R07168, EC 1.5.1.54). Catalysed by methylenetetrahydrofolate reductase (NADH): metF (EG346_03495).
  2-Oxo-3-hydroxy-4-phosphobutanoate <=> O-Phospho-4-hydroxy-L-threonine. O-Phospho-4-hydroxy-L-threonine + 2-Oxoglutarate <=> 2-Oxo-3-hydroxy-4-phosphobutanoate + L-Glutamate (R05085, EC 2.6.1.52). Catalysed by phosphoserine aminotransferase: serC.
  3-Amino-2-oxopropyl phosphate <=> Pyridoxine phosphate. 3-Amino-2-oxopropyl phosphate + 1-Deoxy-D-xylulose 5-phosphate <=> Pyridoxine phosphate + Orthophosphate + 2 H2O (R05838, EC 2.6.99.2). Catalysed by pyridoxine 5-phosphate synthase: EG346_13525.
  Pyridoxine phosphate <=> Pyridoxal phosphate. Pyridoxine phosphate + Oxygen <=> Hydrogen peroxide + Pyridoxal phosphate (R00278, EC 1.4.3.5). Catalysed by pyridoxamine 5'-phosphate oxidase: pdxH (EG346_11375).
  D-Glyceraldehyde 3-phosphate <=> 3-Phospho-D-glycerate. D-Glyceraldehyde 3-phosphate + NADP+ + H2O <=> 3-Phospho-D-glycerate + NADPH + H+ (R01058, EC 1.2.1.9). Catalysed by glyceraldehyde-3-phosphate dehydrogenase (NADP+): EG346_16405.
  IMP <=> Inosine. IMP + H2O <=> Inosine + Orthophosphate (R01126, EC 3.1.3.5). Catalysed by 5'-nucleotidase: EG346_01490; 5'/3'-nucleotidase: surE.
  AMP <=> Adenosine. AMP + H2O <=> Adenosine + Orthophosphate (R00183, EC 3.1.3.5). Catalysed by 5'-nucleotidase: EG346_01490; 5'/3'-nucleotidase: surE.
  Inosine <=> Hypoxanthine. Inosine + Orthophosphate <=> Hypoxanthine + alpha-D-Ribose 1-phosphate (R01863, EC 2.4.2.1). Catalysed by purine-nucleoside phosphorylase: EG346_09745; purine-nucleoside phosphorylase: deoD.
  Thiamin monophosphate <=> Thiamine. Thiamin monophosphate + H2O <=> Thiamine + Orthophosphate (R02135, EC 3.1.3.1, 3.1.3.100). Catalysed by alkaline phosphatase: EG346_08575, EG346_18925; ribosome biogenesis GTPase / thiamine phosphate phosphatase: rsgA (EG346_20995).
  Thiamine <=> Thiamin diphosphate. ATP + Thiamine <=> AMP + Thiamin diphosphate (R00619, EC 2.7.6.2). Catalysed by thiamine pyrophosphokinase: EG346_12075.
  2-trans,6-trans-Farnesal <=> Farnesoic acid. 2-trans,6-trans-Farnesal + NAD+ + H2O <=> Farnesoic acid + NADH + H+ (R08146, EC 1.2.1.3). Catalysed by aldehyde dehydrogenase (NAD+): EG346_09385, EG346_14600, EG346_18125.
  Carbamoyl phosphate <=> N-Carbamoyl-L-aspartate. Carbamoyl phosphate + L-Aspartate <=> Orthophosphate + N-Carbamoyl-L-aspartate (R01397, EC 2.1.3.2). Catalysed by aspartate carbamoyltransferase catalytic subunit: EG346_22150.
  N-Carbamoyl-L-aspartate <=> (S)-Dihydroorotate. (S)-Dihydroorotate + H2O <=> N-Carbamoyl-L-aspartate (R01993, EC 3.5.2.3). Catalysed by dihydroorotase: EG346_03345.
  (S)-Dihydroorotate <=> Orotate. (S)-Dihydroorotate + Quinone <=> Orotate + Hydroquinone (R01868, EC 1.3.5.2). Catalysed by dihydroorotate dehydrogenase: EG346_05125.
  5-Hydroxyisourate <=> 5-Hydroxy-2-oxo-4-ureido-2,5-dihydro-1H-imidazole-5-carboxylate. 5-Hydroxyisourate + H2O <=> 5-Hydroxy-2-oxo-4-ureido-2,5-dihydro-1H-imidazole-5-carboxylate (R06601, EC 3.5.2.17). Catalysed by 5-hydroxyisourate hydrolase: uraH (EG346_15395).
  Starch <=> Maltodextrin. Starch + n H2O <=> (n+1) Maltodextrin (R11261, EC 3.2.1.68). Catalysed by isoamylase: EG346_07590.
  L-Threonine <=> 2-Oxobutanoate. L-Threonine <=> 2-Oxobutanoate + Ammonia (R00996, EC 4.3.1.19). Catalysed by threonine dehydratase: ilvA (EG346_23750).
  (Gal)1 (GlcNAc)2 (S)1 <=> (Gal)1 (GlcNAc)1 (S)1. G13074 + H2O <=> G01391 + N-Acetyl-D-glucosamine (R07809, EC 3.2.1.52). Catalysed by hexosaminidase: EG346_23260.
  (Gal)1 (GlcNAc)2 (S)2 <=> (Gal)1 (GlcNAc)1 (S)1. G13073 + H2O <=> G01391 + N-Acetyl-D-glucosamine 6-sulfate (R07810, EC 3.2.1.52). Catalysed by hexosaminidase: EG346_23260.
  S-Adenosyl-L-homocysteine <=> S-Ribosyl-L-homocysteine. S-Adenosyl-L-homocysteine + H2O <=> S-Ribosyl-L-homocysteine + Adenine (R00194, EC 3.2.2.9). Catalysed by adenosylhomocysteine nucleosidase: EG346_19190.
  L-Cystathionine <=> L-Cysteine. L-Cystathionine + H2O <=> L-Cysteine + Ammonia + 2-Oxobutanoate (R01001, EC 4.4.1.1). Catalysed by cystathionine gamma-lyase: EG346_12565.
  7,8-Dihydroneopterin 3'-triphosphate <=> 6-Pyruvoyltetrahydropterin. 7,8-Dihydroneopterin 3'-triphosphate <=> 6-Pyruvoyltetrahydropterin + Triphosphate (R04286, EC 4.2.3.12). Catalysed by 6-pyruvoyltetrahydropterin/6-carboxytetrahydropterin synthase: queD.
  (2R)-3-Sulfolactate <=> 3-Sulfopyruvate. (2R)-3-Sulfolactate + NAD+ <=> 3-Sulfopyruvate + NADH + H+ (R07136, EC 1.1.1.37). Catalysed by malate dehydrogenase: EG346_12435.
  N-Acetylornithine <=> L-Ornithine. N-Acetylornithine + H2O <=> Acetate + L-Ornithine (R00669, EC 3.5.1.16). Catalysed by acetylornithine deacetylase: EG346_22170.
  L-Arginine <=> L-Ornithine + Urea. L-Arginine + H2O <=> L-Ornithine + Urea (R00551, EC 3.5.3.1). Catalysed by arginase: EG346_17945.
  D-Glucuronate <=> D-Fructuronate (R01482, EC 5.3.1.12). Catalysed by glucuronate isomerase: EG346_14295.
  L-Serine <=> Pyruvate. L-Serine <=> Pyruvate + Ammonia (R00220, EC 4.3.1.17, 4.3.1.19). Catalysed by L-serine dehydratase: EG346_23920; threonine dehydratase: ilvA.
  3-Aminopropanal <=> beta-Alanine. 3-Aminopropanal + NAD+ + H2O <=> beta-Alanine + NADH + H+ (R00904, EC 1.2.1.3). Catalysed by aldehyde dehydrogenase (NAD+): EG346_09385, EG346_14600, EG346_18125.
  8-Amino-7-(carboxyamino)nonanoate <=> Dethiobiotin. 8-Amino-7-(carboxyamino)nonanoate + ATP <=> Dethiobiotin + ADP + Orthophosphate (R12934, EC 6.3.3.3). Catalysed by dethiobiotin synthetase: bioD.
  L-Glutamate + L-Cysteine <=> gamma-L-Glutamyl-L-cysteine. ATP + L-Glutamate + L-Cysteine <=> ADP + Orthophosphate + gamma-L-Glutamyl-L-cysteine (R00894, EC 6.3.2.2). Catalysed by glutamate---cysteine ligase / carboxylate-amine ligase: EG346_18035.
  L-Histidine <=> Hercynine. L-Histidine + 3 S-Adenosyl-L-methionine + H+ <=> Hercynine + 3 S-Adenosyl-L-homocysteine (R01169, EC 2.1.1.44). Catalysed by L-histidine Nalpha-methyltransferase: egtD (EG346_14120).
  UDP-2-acetamido-2-deoxy-alpha-D-ribo-hex-3-uluronate <=> UDP-2-acetamido-3-amino-2,3-dideoxy-alpha-D-glucuronate. UDP-2-acetamido-2-deoxy-alpha-D-ribo-hex-3-uluronate + L-Glutamate <=> UDP-2-acetamido-3-amino-2,3-dideoxy-alpha-D-glucuronate + 2-Oxoglutarate (R10141, EC 2.6.1.98). Catalysed by UDP-2-acetamido-2-deoxy-ribo-hexuluronate aminotransferase: EG346_22375.
  Decaprenol phosphate + UDP-N-acetyl-D-glucosamine <=> GlcNAc-pyrophosphoryldecaprenol. UDP-N-acetyl-D-glucosamine + Decaprenol phosphate <=> UMP + GlcNAc-pyrophosphoryldecaprenol (R12075, EC 2.7.8.35). Catalysed by UDP-GlcNAc:undecaprenyl-phosphate/decaprenyl-phosphate GlcNAc-1-phosphate transferase: EG346_08365, EG346_15245.
  GlcNAc-pyrophosphoryldecaprenol + dTDP-L-rhamnose <=> Rhamnosyl-N-acetyl-glucosaminyl-decaprenyl diphosphate. dTDP-L-rhamnose + GlcNAc-pyrophosphoryldecaprenol <=> dTDP + Rhamnosyl-N-acetyl-glucosaminyl-decaprenyl diphosphate (R12077, EC 2.4.1.289). Catalysed by N-acetylglucosaminyl-diphospho-decaprenol L-rhamnosyltransferase: EG346_04475, EG346_04495.
  N4-Acetylaminobutanal <=> 4-Acetamidobutanoate. N4-Acetylaminobutanal + NAD+ + H2O <=> 4-Acetamidobutanoate + NADH + H+ (R05050, EC 1.2.1.3). Catalysed by aldehyde dehydrogenase (NAD+): EG346_09385, EG346_14600, EG346_18125.
  L-Tyrosine <=> 3,4-Dihydroxy-L-phenylalanine. L-Tyrosine + Oxygen <=> 3,4-Dihydroxy-L-phenylalanine + H2O (R00731, EC 1.14.18.1). Catalysed by tyrosinase: EG346_02980.
  (S)-Malate <=> Pyruvate + CO2. (S)-Malate + NADP+ <=> Pyruvate + CO2 + NADPH + H+ (R00216, EC 1.1.1.40). Catalysed by malate dehydrogenase (oxaloacetate-decarboxylating)(NADP+): EG346_02915.
  UDP-alpha-D-galactose <=> UDP-glucose. UDP-glucose <=> UDP-alpha-D-galactose (R00291, EC 5.1.3.2). Catalysed by UDP-glucose 4-epimerase: galE (EG346_22365).
  1-Acyl-sn-glycerol 3-phosphate <=> Phosphatidate. Phosphatidate + CoA <=> 1-Acyl-sn-glycerol 3-phosphate + Acyl-CoA (R02241, EC 2.3.1.51). Catalysed by 1-acyl-sn-glycerol-3-phosphate acyltransferase: EG346_02935.
  2,5-Dioxopentanoate <=> 2-Oxoglutarate. 2,5-Dioxopentanoate + NADP+ + H2O <=> 2-Oxoglutarate + NADPH + H+ (R00264, EC 1.2.1.3). Catalysed by aldehyde dehydrogenase (NAD+): EG346_09385, EG346_14600, EG346_18125.
  alpha-Carotene <=> Zeinoxanthin. alpha-Carotene + 2 Reduced ferredoxin + H+ + Oxygen <=> Zeinoxanthin + 2 Oxidized ferredoxin + H2O (R07530, EC 1.14.15.24). Catalysed by beta-carotene 3-hydroxylase: EG346_17375.
  Canthaxanthin <=> Phoenicoxanthin. Canthaxanthin + 2 Reduced ferredoxin + H+ + Oxygen <=> Phoenicoxanthin + 2 Oxidized ferredoxin + H2O (R07568, EC 1.14.15.24). Catalysed by beta-carotene 3-hydroxylase: EG346_17375.
  Phoenicoxanthin <=> Astaxanthin. Phoenicoxanthin + 2 Reduced ferredoxin + H+ + Oxygen <=> Astaxanthin + 2 Oxidized ferredoxin + H2O (R07572, EC 1.14.15.24). Catalysed by beta-carotene 3-hydroxylase: EG346_17375.
  dTDP-4-oxo-6-deoxy-D-glucose <=> dTDP-4-amino-4,6-dideoxy-D-galactose. dTDP-4-amino-4,6-dideoxy-D-galactose + 2-Oxoglutarate <=> dTDP-4-oxo-6-deoxy-D-glucose + L-Glutamate (R04438, EC 2.6.1.59). Catalysed by dTDP-4-amino-4,6-dideoxygalactose transaminase: EG346_04440.
  Prephenate <=> 3-(4-Hydroxyphenyl)pyruvate. Prephenate + NAD+ <=> 3-(4-Hydroxyphenyl)pyruvate + CO2 + NADH + H+ (R01728, EC 1.3.1.12). Catalysed by prephenate dehydrogenase: EG346_23900.
  Succinate semialdehyde <=> Succinate. Succinate semialdehyde + NAD+ + H2O <=> Succinate + NADH + H+ (R00713, EC 1.2.1.16). Catalysed by succinate-semialdehyde dehydrogenase / glutarate-semialdehyde dehydrogenase: EG346_09355.
  Succinate semialdehyde <=> Succinate. Succinate semialdehyde + NADP+ + H2O <=> Succinate + NADPH + H+ (R00714, EC 1.2.1.16, 1.2.1.79). Catalysed by succinate-semialdehyde dehydrogenase / glutarate-semialdehyde dehydrogenase: EG346_09355.
  alpha-D-Glucose 6-phosphate <=> D-Glucose 1-phosphate. D-Glucose 1-phosphate <=> alpha-D-Glucose 6-phosphate (R00959, EC 5.4.2.2). Catalysed by phosphoglucomutase: EG346_18555.
  Pectin <=> Pectate. Pectin + n H2O <=> n Methanol + Pectate (R02362, EC 3.1.1.11). Catalysed by pectinesterase: EG346_14225, EG346_14265.
  L-Arogenate <=> L-Phenylalanine. L-Arogenate <=> L-Phenylalanine + H2O + CO2 (R00691, EC 4.2.1.51). Catalysed by prephenate dehydratase: pheA.
  L-Glutamate 5-semialdehyde <=> L-Glutamate. L-Glutamate 5-semialdehyde + NADP+ + H2O <=> L-Glutamate + NADPH + H+ (R13148, EC 1.2.1.88). Catalysed by 1-pyrroline-5-carboxylate dehydrogenase: pruA (EG346_13960).
  Hexadecanoic acid <=> Palmitoyl-CoA. ATP + Hexadecanoic acid + CoA <=> AMP + Palmitoyl-CoA + Diphosphate (R01280, EC 6.2.1.3). Catalysed by long-chain-fatty-acid---CoA ligase: EG346_05675, EG346_13570, EG346_23505.
  Ubiquinone + NADH + H+ => Ubiquinol + NAD+. Ubiquinone + NADH + H+ + 4 H+ <=> Ubiquinol + NAD+ + 4 H+ (R11945, EC 7.1.1.2). Catalysed by NADH-quinone oxidoreductase subunit A: EG346_02415; NADH-quinone oxidoreductase subunit B: EG346_02420; NADH-quinone oxidoreductase subunit C: EG346_02425; NADH-quinone oxidoreductase subunit D: nuoD (EG346_02430); NADH-quinone oxidoreductase subunit E: EG346_02435; NADH-quinone oxidoreductase subunit F: nuoF (EG346_02440); NADH-quinone oxidoreductase subunit G: EG346_02450; NADH-quinone oxidoreductase subunit H: nuoH (EG346_02455); NADH-quinone oxidoreductase subunit I: EG346_02460; NADH-quinone oxidoreductase subunit J: EG346_02465; NADH-quinone oxidoreductase subunit K: nuoK (EG346_02470); NADH-quinone oxidoreductase subunit L: EG346_02475; NADH-quinone oxidoreductase subunit M: EG346_02480.
  D-Ribose 5-phosphate <=> 5-Phospho-alpha-D-ribose 1-diphosphate. ATP + D-Ribose 5-phosphate <=> AMP + 5-Phospho-alpha-D-ribose 1-diphosphate (R01049, EC 2.7.6.1). Catalysed by ribose-phosphate pyrophosphokinase: EG346_05400.
  2-Oxoadipate <=> Glutaryl-CoA. 2-Oxoadipate + CoA + NAD+ <=> Glutaryl-CoA + CO2 + NADH + H+ (R01933, EC 1.2.1.-). Catalysed by dihydrolipoyl dehydrogenase: lpdA; 2-oxoglutarate dehydrogenase E2 component (dihydrolipoamide succinyltransferase): odhB, EG346_18175.
  Cadaverine <=> N-Hydroxycadaverine. Cadaverine + FADH2 + Oxygen <=> N-Hydroxycadaverine + FAD + H2O (R13598, EC 1.14.13.-). Catalysed by putrescine/cadaverine/1,3-diaminopropane N-hydroxylase: EG346_19155.
  Malonyl-[acyl-carrier protein] + Hexadecanoyl-[acp] <=> 3-Oxostearoyl-[acp]. Hexadecanoyl-[acp] + Malonyl-[acyl-carrier protein] <=> 3-Oxostearoyl-[acp] + Acyl-carrier protein + CO2 (R07762, EC 2.3.1.179, 2.3.1.41). Catalysed by 3-oxoacyl-[acyl-carrier-protein] synthase I: EG346_08175; 3-oxoacyl-[acyl-carrier-protein] synthase II: fabF, EG346_05650, EG346_05660, EG346_08255.
  3-Oxostearoyl-[acp] <=> (3R)-3-Hydroxyoctadecanoyl-[acyl-carrier protein]. 3-Oxostearoyl-[acp] + NADPH + H+ <=> (3R)-3-Hydroxyoctadecanoyl-[acyl-carrier protein] + NADP+ (R07763, EC 1.1.1.100). Catalysed by 3-oxoacyl-[acyl-carrier protein] reductase: EG346_05655, fabG, EG346_17285, EG346_21695.
  (3R)-3-Hydroxyoctadecanoyl-[acyl-carrier protein] <=> (2E)-Octadecenoyl-[acp]. (3R)-3-Hydroxyoctadecanoyl-[acyl-carrier protein] <=> (2E)-Octadecenoyl-[acp] + H2O (R07764, EC 2.3.1.-, 4.2.1.-). Catalysed by 3-hydroxyacyl-[acyl-carrier-protein] dehydratase: EG346_05665, EG346_08225, EG346_08310.
